Exopolysaccharide biosynthesis - Chryseobacterium sp. C-71
KEGG pathway ctur00543
Organism: Chryseobacterium sp. C-71 (Prokaryotes > Bacteria > Bacteroidota > Chryseobacterium)
Derived from the reference map by orthology, which does not show that the pathway is active here.
Class: Metabolism > Glycan biosynthesis and metabolism

Genes
* LNP04_09395: undecaprenyl/decaprenyl-phosphate alpha-N-acetylglucosaminyl 1-phosphate transferase [K02851; EC 2.7.8.33, 2.7.8.35]
* LNP04_12770: serine acetyltransferase [K00640; EC 2.3.1.30]
